Amino Sugar and Nucleotide Sugar Metabolism I (SMP0448669)

Organism: Delftia acidovorans SPH-1
Category: Metabolite Pathway / Metabolic
Propagated by homology from SMP0000905

Description:
The synthesis of amino sugars and nucleotide sugars starts with the phosphorylation of N-Acetylmuramic acid (MurNac) through its transport from the periplasmic space to the cytoplasm. Once in the cytoplasm, MurNac and water undergo a reversible reaction through a N-acetylmuramic acid 6-phosphate etherase, producing a D-lactic acid and N-Acetyl-D-Glucosamine 6-phosphate. This latter compound can also be introduced into the cytoplasm through a phosphorylating PTS permase in the inner membrane that allows for the transport of N-Acetyl-D-glucosamine from the periplasmic space. N-Acetyl-D-Glucosamine 6-phosphate can also be obtained from chitin dependent reactions. Chitin is hydrated through a bifunctional chitinase to produce chitobiose. This in turn gets hydrated by a beta-hexosaminidase to produce N-acetyl-D-glucosamine. The latter undergoes an atp dependent phosphorylation leading to the production of N-Acetyl-D-Glucosamine 6-phosphate. N-Acetyl-D-Glucosamine 6-phosphate is then be deacetylated in order to produce Glucosamine 6-phosphate through a N-acetylglucosamine-6-phosphate deacetylase. This compound can either be isomerized or deaminated into Beta-D-fructofuranose 6-phosphate through a glucosamine-fructose-6-phosphate aminotransferase and a glucosamine-6-phosphate deaminase respectively. Glucosamine 6-phosphate undergoes a reversible reaction to glucosamine 1 phosphate through a phosphoglucosamine mutase. This compound is then acetylated through a bifunctional protein glmU to produce a N-Acetyl glucosamine 1-phosphate. N-Acetyl glucosamine 1-phosphate enters the nucleotide sugar synthesis by reacting with UTP and hydrogen ion through a bifunctional protein glmU releasing pyrophosphate and a Uridine diphosphate-N-acetylglucosamine.This compound can either be isomerized into a UDP-N-acetyl-D-mannosamine or undergo a reaction with phosphoenolpyruvic acid through UDP-N-acetylglucosamine 1-carboxyvinyltransferase releasing a phosphate and a UDP-N-Acetyl-alpha-D-glucosamine-enolpyruvate. UDP-N-acetyl-D-mannosamine undergoes a NAD dependent dehydrogenation through a UDP-N-acetyl-D-mannosamine dehydrogenase, releasing NADH, a hydrogen ion and a UDP-N-Acetyl-alpha-D-mannosaminuronate, This compound is then used in the production of enterobacterial common antigens. UDP-N-Acetyl-alpha-D-glucosamine-enolpyruvate is reduced through a NADPH dependent UDP-N-acetylenolpyruvoylglucosamine reductase, releasing a NADP and a UDP-N-acetyl-alpha-D-muramate. The latter is also involved in the D-glutamine and D-glutamate metabolism.